KBase model GCF_000444995.1: Amino sugar and nucleotide sugar metabolism
Organism: Paracoccus aminophilus JCM 7686
9 reactions and 10 genes.
The model file names no subsystems; reactions are grouped by the subsystem or pathway that their identifiers have in BiGG, VMH, KEGG or MetaCyc, so a group may be only a fragment of its pathway.

1. N-Acetyl-D-glucosamine-6-phosphate amidohydrolase (rxn01484_c0), EC 3.5.1.25
   H2O + N-Acetyl-D-glucosamine 6-phosphate <=> Acetate + D-Glucosamine phosphate  (cytosol)
   Genes: JCM7686_RS17545
   KEGG R02059

2. D-glucosamine-6-phosphate aminohydrolase (ketol isomerizing) (rxn00552_c0), EC 3.5.99.6
   H2O + D-Glucosamine phosphate => NH3 + D-fructose-6-phosphate  (cytosol)
   Genes: JCM7686_RS00045
   KEGG R00765

3. D-Glucosamine 1-phosphate 1,6-phosphomutase (rxn01485_c0), EC 5.4.2.10
   D-Glucosamine1-phosphate <=> D-Glucosamine phosphate  (cytosol)
   Genes: JCM7686_RS13110
   KEGG R02060

4. UDP-N-acetylmuramate:NADP+ oxidoreductase (rxn02285_c0), EC 1.1.1.158, 1.3.1.98
   NADP + UDP-MurNAc <=> NADPH + H+ + UDP-N-acetylglucosamine enolpyruvate  (cytosol)
   Genes: JCM7686_RS03225
   KEGG R03192

5. Phosphoenolpyruvate:UDP-N-acetyl-D-glucosamine 1-carboxyvinyl-transferase (rxn00461_c0), EC 2.5.1.7
   UDP-N-acetylglucosamine + Phosphoenolpyruvate <=> Phosphate + UDP-N-acetylglucosamine enolpyruvate  (cytosol)
   Genes: JCM7686_RS03990
   KEGG R00660

6. chitobiose N-acetylglucosaminohydrolase (rxn00016_c0), EC 3.2.1.52
   H2O + Chitobiose => 2 N-Acetyl-D-glucosamine  (cytosol)
   Genes: JCM7686_RS09190 and JCM7686_RS19280
   KEGG R00022

7. Acetyl-CoA:D-glucosamine-1-phosphate N-acetyltransferase (rxn03638_c0), EC 2.3.1.157
   Acetyl-CoA + D-Glucosamine1-phosphate => CoA + H+ + N-Acetyl-D-glucosamine1-phosphate  (cytosol)
   Genes: JCM7686_RS12715
   KEGG R05332

8. UTP:N-acetyl-alpha-D-glucosamine-1-phosphate uridylyltransferase (rxn00293_c0), EC 2.7.7.23
   UTP + N-Acetyl-D-glucosamine1-phosphate <=> PPi + UDP-N-acetylglucosamine  (cytosol)
   Genes: JCM7686_RS12715
   KEGG R00416

9. UDP-N-acetyl-D-glucosamine 4-epimerase (rxn00295_c0), EC 5.1.3.2, 5.1.3.7
   UDP-N-acetylglucosamine <=> UDP-N-acetyl-D-galactosamine  (cytosol)
   Genes: JCM7686_RS15335 and JCM7686_RS17680
   KEGG R00418

Genes: JCM7686_RS15335, JCM7686_RS17680, JCM7686_RS17545, JCM7686_RS00045, JCM7686_RS03225, JCM7686_RS03990, JCM7686_RS09190, JCM7686_RS19280, JCM7686_RS12715, JCM7686_RS13110